Tyrosine metabolism in Escherichia coli O104:H4 (strain 2009EL-2071)
Subsystem of Path2Models BMID000000142597, a genome-scale metabolic model of Escherichia coli O104:H4 (strain 2009EL-2071). It holds 8 reactions and 8 genes.
The model assigns no subsystems; reactions are grouped by the KEGG pathway of their KEGG reaction, so a group may be only a fragment of its pathway. Arrows are two-way because the pipeline did not curate directions.

reaction | equation | compartment | EC | gene rule | PMID
Succinate-semialdehyde:NADP+ oxidoreductase | 2 H(+) + succinate(2-) + NADPH ⇌ 4-oxobutanoate + H2O + NADP(+) | intracellular | 1.2.1.16, 1.2.1.79 | O3O_19400 | -
Succinate-semialdehyde:NAD+ oxidoreductase | 2 H(+) + NADH(2-) + succinate(2-) ⇌ 4-oxobutanoate + H2O + NAD(+) | intracellular | 1.2.1.16, 1.2.1.24 | O3O_19400 | -
3,4-dihydroxyphenylethyleneglycol:NAD+ oxidoreductase | 3,4-dihydroxyphenylethyleneglycol + NAD(+) ⇌ H(+) + NADH(2-) + 3,4-dihydroxymandelaldehyde | intracellular | 1.1.1.1 | O3O_05600 or O3O_11175 or O3O_12525 or O3O_24770 | -
Tyramine:oxygen oxidoreductase(deaminating)(flavin-containing) | H2O + dioxygen + tyramine ⇌ NH4(+) + hydrogen peroxide + (4-hydroxyphenyl)acetaldehyde | intracellular | 1.4.3.21, 1.4.3.22, 1.4.3.4, 1.4.3.6, 1.4.9.2 | O3O_12090 | -
4-(2-Aminoethyl)-1,2-benzenediol:oxygen oxidoreductase(deaminating)(flavin-containing) | H2O + dopamine + dioxygen ⇌ 3,4-dihydroxyphenylacetaldehyde + NH4(+) + hydrogen peroxide | intracellular | 1.4.3.21, 1.4.3.4, 1.4.3.6, 1.4.9.2 | O3O_12090 | -
L-Tyrosine:oxygen oxidoreductase (deaminating) | H(+) + H2O + dioxygen + L-tyrosine zwitterion ⇌ H(+) + NH4(+) + 3-(4-hydroxyphenyl)pyruvate + hydrogen peroxide | intracellular | 1.4.3.2 | O3O_01770 or O3O_16310 | -
L-tyrosine:2-oxoglutarate aminotransferase | 2-oxoglutarate + L-tyrosine zwitterion ⇌ 3-(4-hydroxyphenyl)pyruvate + L-glutamate | intracellular | 2.6.1.1, 2.6.1.5, 2.6.1.57, 2.6.1.9 | O3O_16310 or O3O_01770 | -
L-tyrosine:pyruvate aminotransferase | pyruvate + L-tyrosine zwitterion ⇌ 3-(4-hydroxyphenyl)pyruvate + L-alanine zwitterion | intracellular | 2.6.1.58 | O3O_01770 or O3O_16310 | -